Lactobacillus acetotolerans strain UBA4875 (Tjmoutinho/Lactobacillus): Pentose phosphate pathway
Organism: Lactobacillus acetotolerans
13 reactions and 13 genes.
The model file names no subsystems; reactions are grouped by the subsystem or pathway that their identifiers have in BiGG, VMH, KEGG or MetaCyc, so a group may be only a fragment of its pathway.

1. ATP:D-ribose 5-phosphotransferase, EC 2.7.1.15
   ATP + D-Ribose ⇌ ADP + H+ + ribose-5-phosphate  (cytosol)
   Genes: 1600_._17_._peg_._369

2. ATP:D-ribose-5-phosphate diphosphotransferase, EC 2.7.6.1
   ATP + ribose-5-phosphate ⇌ AMP + H+ + PRPP  (cytosol)
   Genes: 1600_._17_._peg_._1082 or 1600_._17_._peg_._1185

3. ATP:2-dehydro-3-deoxy-D-gluconate 6-phosphotransferase, EC 2.7.1.178, 2.7.1.45
   ATP + 2-keto-3-deoxygluconate ⇌ ADP + H+ + 2-Keto-3-deoxy-6-phosphogluconate  (cytosol)
   Genes: 1600_._17_._peg_._561 or 1600_._17_._peg_._570

4. 2-deoxy-D-ribose-5-phosphate acetaldehyde-lyase (D-glyceraldehyde-3-phosphate-forming), EC 4.1.2.4
   deoxyribose-5-phosphate ⇌ Acetaldehyde + Glyceraldehyde3-phosphate  (cytosol)
   Genes: 1600_._17_._peg_._249

5. Sedoheptulose-7-phosphate:D-glyceraldehyde-3-phosphate glycolaldehyde transferase, EC 2.2.1.1
   Glyceraldehyde3-phosphate + Sedoheptulose7-phosphate → ribose-5-phosphate + D-Xylulose5-phosphate  (cytosol)

6. D-Ribulose-5-phosphate 3-epimerase, EC 5.1.3.1
   D-Ribulose5-phosphate ⇌ D-Xylulose5-phosphate  (cytosol)
   Genes: 1600_._17_._peg_._1279

7. D-Xylulose 5-phosphate D-glyceraldehyde-3-phosphate-lyase (adding phosphate; acetyl-phosphate-forming), EC 4.1.2.22, 4.1.2.9
   Phosphate + D-Xylulose5-phosphate → H2O + Glyceraldehyde3-phosphate + Acetylphosphate  (cytosol)
   Genes: 1600_._17_._peg_._379

8. Deoxyribokinase, EC 2.7.1.15
   ADP + H+ + deoxyribose-5-phosphate ⇌ ATP + Thyminose  (cytosol)
   Genes: 1600_._17_._peg_._369

9. ATP:D-Gluconate 6-phosphotransferase, EC 2.7.1.12
   ATP + GLCN ⇌ ADP + H+ + 6-Phospho-D-gluconate  (cytosol)
   Genes: 1600_._17_._peg_._1057 or 1600_._17_._peg_._1057

10. 6-Phospho-D-gluconate:NADP+ 2-oxidoreductase (decarboxylating), EC 1.1.1.351, 1.1.1.44
   NADP + 6-Phospho-D-gluconate → NADPH + CO2 + D-Ribulose5-phosphate  (cytosol)
   Genes: 1600_._17_._peg_._13

11. D-ribose-5-phosphate aldose-ketose-isomerase, EC 5.3.1.6
   D-Ribulose5-phosphate → ribose-5-phosphate  (cytosol)

12. beta-D-Glucose-6-phosphate:NADP+ 1-oxoreductase, EC 1.1.1.49
   NADP + beta-D-Glucose 6-phosphate ⇌ NADPH + H+ + 6-phospho-D-glucono-1-5-lactone  (cytosol)
   Genes: 1600_._17_._peg_._625 or 1600_._17_._peg_._686

13. 6-Phospho-D-glucono-1,5-lactone lactonohydrolase, EC 3.1.1.31
   H2O + 6-phospho-D-glucono-1-5-lactone → H+ + 6-Phospho-D-gluconate  (cytosol)
   Genes: 1600_._17_._peg_._1171

Genes: 1600_._17_._peg_._369, 1600_._17_._peg_._561, 1600_._17_._peg_._570, 1600_._17_._peg_._1279, 1600_._17_._peg_._1171, 1600_._17_._peg_._249, 1600_._17_._peg_._1082, 1600_._17_._peg_._1185, 1600_._17_._peg_._13, 1600_._17_._peg_._379, 1600_._17_._peg_._1057, 1600_._17_._peg_._625, 1600_._17_._peg_._686